ppGpp biosynthesis in Dorea longicatena DSM 13814
Subsystem of Generated by homology with MetaCyc database (JunGeng/Microbiota-D3), a genome-scale metabolic model of Dorea longicatena DSM 13814. It holds 3 reactions and 2 genes.

reaction | equation | compartment | EC | gene rule | PMID
GTP pyrophosphokinase | ATP + GTP → AMP + pppGpp | system | 2.7.6.5 | NQ508_RS05190 [WP_006427079.1] | -
GDP diphosphokinase;GDP pyrophosphokinase | ATP + GDP → AMP + ppGpp | system | 2.7.6.5 | NQ508_RS05190 [WP_006427079.1] | -
GDP kinase | ATP + GDP → ADP + GTP | system | 2.7.4.6 | NQ508_RS02440 [WP_022415192.1] | -

Genes: NQ508_RS05190, NQ508_RS02440